AGORA2 Helicobacter pylori Hp P 13b: genome-scale metabolic model of Helicobacter pylori Hp P 13b (version 2.01)
AGORA2 reconstructs the metabolism of human-associated microbes: drafts from KBase/ModelSEED refined with the DEMETER pipeline (Heinken et al. 2023, PMID 36658342).

The model has 1290 reactions, 1338 metabolites and 628 genes. Metabolites by compartment: cytoplasm 1118, extracellular 110, periplasm 110.
Reactions are grouped by the subsystem they have in other AGORA2 strains.

Subsystems (reactions, genes):
- Transport, periplasmatic: 211, 0
- Glycerophospholipid metabolism: 148, 33
- Exchange/demand reaction: 125, 107
- Fatty acid synthesis: 99, 6
- Nucleotide interconversion: 52, 31
- Cell wall biosynthesis: 35, 26
- Lipopolysaccharide biosynthesis: 31, 20
- Folate metabolism: 25, 21
- Arginine and proline metabolism: 24, 32
- Glycolysis/gluconeogenesis: 20, 19
- Pentose phosphate pathway: 20, 17
- Ubiquinone and other terpenoid-quinone biosynthesis: 19, 8
- Peptide metabolism: 18, 2
- Xenobiotics metabolism: 18, 10
- Valine, leucine, and isoleucine metabolism: 15, 8
- Citric acid cycle: 15, 16
- Glycine, serine, alanine, and threonine metabolism: 15, 17
- NAD metabolism: 15, 13
- Terpenoid backbone biosynthesis: 14, 9
- Lysine metabolism: 13, 17
- Tryptophan metabolism: 13, 20
- Methionine and cysteine metabolism: 13, 12
- Flavonoid, isoflavonoid, and polyphenol metabolism: 13, 8
- Vitamin B6 metabolism: 12, 13
- CoA synthesis: 11, 10
- Purine synthesis: 11, 6
- Miscellaneous: 11, 19
- Vitamin B2 metabolism: 11, 10
- Purine catabolism: 10, 12
- Vitamin B12 metabolism: 10, 1
- Pyruvate metabolism: 10, 18
- Aminosugar metabolism: 10, 12
- Alanine and aspartate metabolism: 10, 10
- Phenylalanine metabolism: 10, 12
- Fatty acid oxidation: 9, 7
- Pyrimidine synthesis: 9, 11
- Fructose and mannose metabolism: 9, 11
- Glutathione metabolism: 8, 6
- Biotin metabolism: 8, 8
- Heme synthesis: 8, 8
- Pyrimidine catabolism: 7, 6
- Propanoate metabolism: 7, 10
- Glutamate metabolism: 7, 8
- Thiamine metabolism: 7, 14
- Tyrosine metabolism: 6, 7
- Pentose and glucuronate interconversions: 6, 7
- Respiration: 6, 6
- Sulfur metabolism: 5, 10
- Urea cycle: 5, 8
- Nucleotide sugar metabolism: 4, 2
- Phenylpropanoid biosynthesis: 4, 2
- Drug metabolism: 4, 1
- Galactose metabolism: 4, 8
- Cholesterol metabolism: 4, 3
- O-glycan degradation: 4, 1
- Vitamin A metabolism: 4, 5
- Beta-alanine metabolism: 3, 4
- N-glycan degradation: 3, 3
- Bile acid metabolism: 3, 1
- Tetrahydrobiopterin metabolism: 3, 3
- Methane metabolism: 3, 2
- Inositol phosphate metabolism: 3, 4
- ROS detoxification: 3, 7
- Ascorbate and aldarate metabolism: 2, 3
- Zeatin biosynthesis: 2, 2
- Aminobenzoate degradation: 2, 2
- Nucleotide salvage pathway: 2, 3
- Atrazine degradation: 2, 2
- Oxidative phosphorylation: 2, 3
- Squalene and cholesterol synthesis: 2, 3
- tRNA Charging: 2, 3
- Glyoxylate and dicarboxylate metabolism: 2, 1
- Selenoamino acid metabolism: 2, 2
- Histidine metabolism: 2, 3
- Taurine and hypotaurine metabolism: 2, 4
- Histone phosphorylation: 2, 4
- Limonene and pinene degradation: 2, 2
- Unassigned: 2, 1
- Benzoate degradation: 1, 1
- Butanoate metabolism: 1, 1
- Carbon fixation pathways in prokaryotes: 1, 2
- Plant polysaccharide degradation: 1, 1
- Steroid metabolism: 1, 1
- Transport, extracellular: 1, 0
- C5-branched dibasic acid metabolism: 1, 2
- Geraniol degradation: 1, 2
- Sphingolipid metabolism: 1, 2
- Naphthalene degradation: 1, 1
- Cyanoamino acid metabolism: 1, 2
- Starch and sucrose metabolism: 1, 1
- Isoquinoline alkaloid biosynthesis: 1, 1
- Others: 1, 2
- CoA catabolism: 1, 1
- Bile acid synthesis: 1, 2
- Reactions with no subsystem: 1, 0